One subsystem of TBepi4208 (joshamilton/Hamilton_acI_2017), a genome-scale metabolic model of an organism or community that the file does not name: 4 reactions and 4 genes.
The model file names no subsystems; reactions are grouped by the subsystem or pathway that their identifiers have in BiGG, VMH, KEGG or MetaCyc, so a group may be only a fragment of its pathway.

- LL-2,6-Diaminopimelate <-> meso-2,6-Diaminopimelate in the cytosol. LL-2,6-Diaminoheptanedioate 2-epimerase (EC 5.1.1.7), encoded by TBepi4208_CDS_1373.
- meso-2,6-Diaminopimelate + UDP-N-acetylmuramoyl-L-alanyl-D-glutamate -> UDP-N-acetylmuramoyl-L-alanyl-D-gamma-glutamyl-meso-2-6-diaminopimelate in the cytosol. UDP-N-acetylmuramoyl-L-alanyl-D-glutamate:meso-2,6- (EC 6.3.2.13), encoded by TBepi4208_CDS_1613.
- meso-2,6-Diaminopimelate -> L-Lysine in the cytosol. meso-2,6-Diaminoheptanedioate carboxy-lyase (EC 4.1.1.20), encoded by TBepi4208_CDS_1313.
- N-Succinyl-L-2-amino-6-oxopimelate -> Succinyl-CoA + tetrahydrodipicolinate in the cytosol. Succinyl-CoA:2,3,4,5-tetrahydropyridine-2,6-dicarboxylate (EC 2.3.1.117), encoded by TBepi4208_CDS_999.

Subsystem: Lysine biosynthesis